One subsystem of Path2Models BMID000000142646, a genome-scale metabolic model of Rivularia sp. PCC 7116: 18 reactions and 13 genes.
The model assigns no subsystems; reactions are grouped by the KEGG pathway of their KEGG reaction, so a group may be only a fragment of its pathway. Arrows are two-way because the pipeline did not curate directions.

1. 1-Deoxy-D-xylulose-5-phosphate pyruvate-lyase (carboxylating), EC 2.2.1.7
   H(+) + pyruvate + D-glyceraldehyde 3-phosphate <=> CO(2) + 1-deoxy-D-xylulose 5-phosphate(2-)  (intracellular)
   Genes: Riv7116_6843

2. 1-Deoxy-D-xylulose-5-phosphate isomeroreductase, EC 1.1.1.267
   H(+) + NADPH + 1-deoxy-D-xylulose 5-phosphate(2-) <=> 2-C-methyl-D-erythritol 4-phosphate(2-) + NADP(+)  (intracellular)
   Genes: Riv7116_1078

3. CTP: 2-C-Methyl-D-erythritol 4-phosphate cytidylyltransferase, EC 2.7.7.60
   H(+) + diphosphate(3-) + 4-CDP-2-C-methyl-D-erythritol(2-) <=> H(+) + 2-C-methyl-D-erythritol 4-phosphate(2-) + CTP(3-)  (intracellular)
   Genes: Riv7116_1928

4. dimethyallyl diphosphate:NADP+ oxidoreductase, EC 1.17.1.2
   Dimethylallyl diphosphate + H2O + NADP(+) <=> H(+) + NADPH + 1-hydroxy-2-methyl-2-(E)-butenyl 4-diphosphate  (intracellular)
   Genes: Riv7116_3909

5. (E)-4-hydroxy-3-methylbut-2-en-1-yl-diphosphate:oxidized ferredoxin oxidoreductase (hydrating), EC 1.17.7.1
   H(+) + 2-C-methyl-D-erythritol 2,4-cyclic diphosphate(2-) + 2 reduced ferredoxin <=> 2 oxidized ferredoxin + H2O + 1-hydroxy-2-methyl-2-(E)-butenyl 4-diphosphate  (intracellular)
   Genes: Riv7116_1939

6. R08210, EC 1.17.1.2
   Dimethylallyl diphosphate + H2O + NAD(+) <=> H(+) + NADH(2-) + 1-hydroxy-2-methyl-2-(E)-butenyl 4-diphosphate  (intracellular)
   Genes: Riv7116_3909

7. isopentenyl-diphosphate:NAD(P)+ oxidoreductase, EC 1.17.1.2
   H2O + NADP(+) + Isopentenyl diphosphate <=> H(+) + NADPH + 1-hydroxy-2-methyl-2-(E)-butenyl 4-diphosphate  (intracellular)
   Genes: Riv7116_3909

8. isopentenyl-diphosphate:NAD+ oxidoreductase, EC 1.17.1.2
   H2O + NAD(+) + Isopentenyl diphosphate <=> H(+) + NADH(2-) + 1-hydroxy-2-methyl-2-(E)-butenyl 4-diphosphate  (intracellular)
   Genes: Riv7116_3909

9. geranylgeranyl reductase, EC 1.3.1.83
   H(+) + Geranylgeranyl diphosphate + 3 NADPH <=> 3 NADP(+) + Phytyl diphosphate  (intracellular)
   Genes: Riv7116_2307

10. ATP:4-(Cytidine 5'-diphospho)-2-C-methyl-D-erythritol 2-phosphotransferase, EC 2.7.1.148
   H(+) + 4-CDP-2-C-methyl-D-erythritol 2-phosphate + ADP <=> 4-CDP-2-C-methyl-D-erythritol(2-) + ATP  (intracellular)
   Genes: Riv7116_4347

11. 2-Phospho-4-(cytidine 5'-diphospho)-2-C-methyl-D-erythritol CMP-lyase (cyclizing), EC 4.6.1.12
   4-CDP-2-C-methyl-D-erythritol 2-phosphate <=> 2-C-methyl-D-erythritol 2,4-cyclic diphosphate(2-) + CMP  (intracellular)
   Genes: Riv7116_0807

12. Isopentenyl-diphosphate delta3-delta2-isomerase, EC 5.3.3.2
   Dimethylallyl diphosphate <=> Isopentenyl diphosphate  (intracellular)
   Genes: Riv7116_6014

13. GPPSYN-RXN, EC 2.5.1.1, 2.5.1.10, 2.5.1.29
   Dimethylallyl diphosphate + Isopentenyl diphosphate <=> Geranyl diphosphate + diphosphate(3-)  (intracellular)
   Genes: Riv7116_4467

14. Geranyl-diphosphate:isopentenyl-diphosphate geranyltrans-transferase, EC 2.5.1.1, 2.5.1.10, 2.5.1.29
   Geranyl diphosphate + Isopentenyl diphosphate <=> diphosphate(3-) + Farnesyl diphosphate  (intracellular)
   Genes: Riv7116_4467

15. (2E,6E)-farnesyl-diphosphate:isopentenyl-diphosphate cistransferase (adding 8 isopentenyl units), EC 2.5.1.31
   Farnesyl diphosphate + 8 Isopentenyl diphosphate <=> 8 diphosphate(3-) + Undecaprenyl diphosphate  (intracellular)
   Genes: Riv7116_0164 or Riv7116_0848

16. trans,trans-Farnesyl-diphosphate:isopentenyl-diphosphate farnesyltranstransferase, EC 2.5.1.29
   Farnesyl diphosphate + Isopentenyl diphosphate <=> diphosphate(3-) + Geranylgeranyl diphosphate  (intracellular)
   Genes: Riv7116_4467

17. geranylgeranyl-diphosphate:isopentenyl-diphosphate transtransferase (adding 5 isopentenyl units), EC 2.5.1.85
   H(+) + Geranylgeranyl diphosphate + 5 Isopentenyl diphosphate <=> 5 diphosphate(3-) + Solanesyl diphosphate  (intracellular)
   Genes: Riv7116_1590

18. geranyl-diphosphate:isopentenyl-diphosphate transtransferase (adding 7 isopentenyl units), EC 2.5.1.84
   H(+) + Geranyl diphosphate + 7 Isopentenyl diphosphate <=> 7 diphosphate(3-) + Solanesyl diphosphate  (intracellular)
   Genes: Riv7116_1590

Genes: Riv7116_6843, Riv7116_1078, Riv7116_1928, Riv7116_4347, Riv7116_0807, Riv7116_1939, Riv7116_3909, Riv7116_6014, Riv7116_4467, Riv7116_0164, Riv7116_0848, Riv7116_2307, Riv7116_1590

Subsystem: Terpenoid backbone biosynthesis